AGORA2 Staphylococcus aureus M0663: Citric acid cycle
Organism: Staphylococcus aureus M0663
20 reactions and 20 genes.

reaction | equation | compartment | EC | gene rule | PMID
aconitase (half-reaction A, Citrate hydro-lyase) | Citrate ⇌ cis-Aconitate + Water | cytosol | 4.2.1.3 | unknown gene and B459_RS14085 | -
aconitase (half-reaction B, Isocitrate hydro-lyase) | cis-Aconitate + Water ⇌ Isocitrate | cytosol | 4.2.1.3 | B459_RS14085 and unknown gene | -
isocitrate dehydrogenase NAD irreversible | Isocitrate + Nicotinamide adenine dinucleotide → 2-Oxoglutarate + Carbon dioxide + Nicotinamide adenine dinucleotide - reduced | cytosol | - | - | -
isocitrate dehydrogenase (NADP) | Isocitrate + Nicotinamide adenine dinucleotide phosphate ⇌ 2-Oxoglutarate + Carbon dioxide + Nicotinamide adenine dinucleotide phosphate - reduced | cytosol | 1.1.1.42 | B459_RS06340 | -
2-oxoglutarate dehydrogenase | 2-Oxoglutarate + proton + Thiamine diphosphate → 3-Carboxy-1-hydroxypropyl-ThPP + Carbon dioxide | cytosol | 1.2.4.2 | 1213723.3.1309_12.peg or 1213723.3.1310_11.peg | -
3-Carboxy-1-hydroxypropyl-ThPP:lipoamide | 3-Carboxy-1-hydroxypropyl-ThPP + lipoamide ⇌ S-Succinyldihydrolipoamide + Thiamine diphosphate | cytosol | 1.2.4.2 | 1213723.3.1309_12.peg or 1213723.3.1310_11.peg | -
Oxaloacetate synthase, reversible | Citrate + Coenzyme A + proton ⇌ Acetyl-CoA + Water + Oxaloacetate | cytosol | 2.3.3.1, 2.3.3.3, 4.1.3.7 | 1213723.3.1638.peg | -
Malate Dehydrogenase | L-malate + Nicotinamide adenine dinucleotide ⇌ proton + Nicotinamide adenine dinucleotide - reduced + Oxaloacetate | cytosol | 1.1.1.299, 1.1.1.37 | 1213723.3.176_38.peg | -
phosphoenolpyruvate carboxykinase | ATP + Oxaloacetate ⇌ ADP + Carbon dioxide + Phosphoenolpyruvate | cytosol | 4.1.1.49 | B459_RS12430 or B459_RS04450 | -
succinate dehyrdogenase | Flavin adenine dinucleotide reduced + Ubiquinone-8 ⇌ Flavin adenine dinucleotide oxidized + Ubiquinol-8 | cytosol | 1.3.99.1 | (B459_RS13065 and B459_RS13070) or B459_RS13060 | -
fumarate reductase | Fumarate + Ubiquinol-8 → Ubiquinone-8 + Succinate | cytosol | 1.3.99.1 | - | -
succinate dehydrogenase | Flavin adenine dinucleotide oxidized + Succinate ⇌ Flavin adenine dinucleotide reduced + Fumarate | cytosol | 1.3.5.2 | B459_RS13060 and B459_RS13065 and B459_RS13070 | -
Fumarase | Fumarate + Water ⇌ L-malate | cytosol | 4.2.1.2 | 1213723.3.1788_36.peg | -
(S)-Malate:FAD oxidoreductase, irreversible | Flavin adenine dinucleotide oxidized + L-malate → Flavin adenine dinucleotide reduced + Oxaloacetate | cytosol | - | B459_RS07640 or B459_RS08820 | -
Malate dehydrogenase (ubiquinone 8 as acceptor) | L-malate + Ubiquinone-8 → Oxaloacetate + Ubiquinol-8 | cytosol | 1.1.5.4 | 1213723.3.2262_40.peg | -
Malate dehydrogenase (menaquinone 8 as acceptor) | L-malate + Menaquinone 8 → Menaquinol 8 + Oxaloacetate | cytosol | 1.1.5.4 | 1213723.3.2262_40.peg | -
succinate dehydrogenase (irreversible) | Ubiquinone-8 + Succinate → Fumarate + Ubiquinol-8 | cytosol | 1.3.5.2 | 1213723.3.1038_32.peg or 1213723.3.1039_27.peg or 1213723.3.1040_28.peg | -
succinate dehydrogenase (irreversible) (menaquinone8) | Menaquinone 8 + Succinate → Fumarate + Menaquinol 8 | cytosol | - | 1213723.3.1038_32.peg or 1213723.3.1039_27.peg or 1213723.3.1040_28.peg | -
succinyl-CoA synthetase (ADP-forming) | ATP + Coenzyme A + Succinate ⇌ ADP + hydrogenphosphate + Succinyl-CoA | cytosol | 6.2.1.5 | 1213723.3.1141_21.peg or 1213723.3.1142_20.peg | -
succinyl-CoA:enzyme N6-(dihydrolipoyl)lysine S-succinyltransferase, irreversible | dihydrolipoamide + Succinyl-CoA → S-Succinyldihydrolipoamide + Coenzyme A | cytosol | - | 1213723.3.1309_12.peg or 1213723.3.1310_11.peg | -

Genes: 1213723.3.1309_12.peg, 1213723.3.1310_11.peg, B459_RS14085, 1213723.3.1788_36.peg, B459_RS06340, B459_RS07640, B459_RS08820, 1213723.3.176_38.peg, 1213723.3.2262_40.peg, 1213723.3.1638.peg, B459_RS12430, B459_RS04450, B459_RS13060, B459_RS13065, B459_RS13070, 1213723.3.1038_32.peg, 1213723.3.1039_27.peg, 1213723.3.1040_28.peg, 1213723.3.1141_21.peg, 1213723.3.1142_20.peg